RA12 (SystemsBioinformatics/pub-data), a genome-scale metabolic model of Pseudomonas putida KT2440: subsystems with one or two reactions

Atrazine degradation
1. Urea amidohydrolase (R00131), EC 3.5.1.5
   H2O + Urea ⇌ CO2 + 2 Ammonia  (system)
   Genes: PP_2845 or PP_2844 or PP_2843
   Note: Included by getKEGGModelFromOrganism (without HMMs)

Carbapenem biosynthesis
1. ATP:L-glutamate 5-phosphotransferase (R00239), EC 2.7.2.11
   ATP + L-Glutamate ⇌ ADP + L-Glutamyl 5-phosphate  (system)
   Genes: PP_0691
   Note: Included by getKEGGModelFromOrganism (without HMMs)
2. L-glutamate-5-semialdehyde:NADP+ 5-oxidoreductase (phosphorylating) (R03313), EC 1.2.1.41
   NADP+ + Orthophosphate + L-Glutamate 5-semialdehyde ⇌ NADPH + H+ + L-Glutamyl 5-phosphate  (system)
   Genes: PP_4811
   Note: Included by getKEGGModelFromOrganism (without HMMs)

Neomycin, kanamycin and gentamicin biosynthesis
1. ATP:D-glucose 6-phosphotransferase (R00299), EC 2.7.1.1, 2.7.1.2
   ATP + D-Glucose ⇌ ADP + D-Glucose 6-phosphate  (system)
   Genes: PP_1011
   Note: Included by getKEGGModelFromOrganism (without HMMs)

D-Alanine metabolism
1. alanine racemase (R00401), EC 5.1.1.1
   L-Alanine ⇌ D-Alanine  (system)
   Genes: PP_3722 or PP_5269
   Note: Included by getKEGGModelFromOrganism (without HMMs)
2. D-alanine:D-alanine ligase (ADP-forming) (R01150), EC 6.3.2.4
   ATP + 2 D-Alanine ⇌ ADP + Orthophosphate + D-Alanyl-D-alanine  (system)
   Genes: PP_1339 or PP_4346
   Note: Included by getKEGGModelFromOrganism (without HMMs)

Biosynthesis of secondary metabolites - unclassified
1. acetyl-CoA:L-serine O-acetyltransferase (R00586), EC 2.3.1.30
   Acetyl-CoA + L-Serine ⇌ CoA + O-Acetyl-L-serine  (system)
   Genes: PP_0228 or PP_0840 or PP_1110 or PP_3136
   Note: Included by getKEGGModelFromOrganism (without HMMs)
2. R12049, EC 2.3.1.-
   2 Malonyl-CoA + Anthraniloyl-CoA ⇌ 3 CoA + 3 CO2 + 2-Methylquinolin-4-ol  (system)
   Genes: PP_1915
   Note: Included by getKEGGModelFromOrganism (without HMMs)

Indole alkaloid biosynthesis
1. L-tryptophan decarboxy-lyase (R00685), EC 4.1.1.28, 4.1.1.105
   L-Tryptophan ⇌ CO2 + Tryptamine  (system)
   Genes: PP_2552
   Note: Included by getKEGGModelFromOrganism (without HMMs)

Tropane, piperidine and pyridine alkaloid biosynthesis
1. L-Phenylalanine:2-oxoglutarate aminotransferase (R00694), EC 2.6.1.1, 2.6.1.5, 2.6.1.9, 2.6.1.57
   2-Oxoglutarate + L-Phenylalanine ⇌ L-Glutamate + Phenylpyruvate  (system)
   Genes: PP_0967 or PP_1972 or PP_3590
   Note: Included by getKEGGModelFromOrganism (without HMMs)
2. L-pipecolate:NADP+ 2-oxidoreductase (R02203), EC 1.5.1.1, 1.5.1.21
   NADP+ + L-Pipecolate ⇌ NADPH + H+ + Delta1-Piperideine-2-carboxylate  (system)
   Genes: PP_3591
   Note: Included by getKEGGModelFromOrganism (without HMMs)

Novobiocin biosynthesis
1. L-tyrosine:2-oxoglutarate aminotransferase (R00734), EC 2.6.1.1, 2.6.1.5, 2.6.1.9, 2.6.1.57
   2-Oxoglutarate + L-Tyrosine ⇌ L-Glutamate + 3-(4-Hydroxyphenyl)pyruvate  (system)
   Genes: PP_0967 or PP_1972 or PP_3590
   Note: Included by getKEGGModelFromOrganism (without HMMs)
2. Prephenate:NAD+ oxidoreductase(decarboxylating) (R01728), EC 1.3.1.12
   NAD+ + Prephenate ⇌ NADH + CO2 + H+ + 3-(4-Hydroxyphenyl)pyruvate  (system)
   Genes: PP_1770
   Note: Included by getKEGGModelFromOrganism (without HMMs)

Aflatoxin biosynthesis
1. acetyl-CoA:carbon-dioxide ligase (ADP-forming) (R00742), EC 6.4.1.2
   ATP + Acetyl-CoA + HCO3- ⇌ ADP + Orthophosphate + Malonyl-CoA  (system)
   Genes: PP_0558 or PP_1607 or PP_1996 or PP_0559
   Note: Included by getKEGGModelFromOrganism (without HMMs)

Dioxin degradation
1. 4-hydroxy-2-oxopentanoate pyruvate-lyase (acetaldehyde-forming) (R00750), EC 4.1.3.39
   Pyruvate + Acetaldehyde ⇌ 4-Hydroxy-2-oxopentanoate  (system)
   Genes: PP_1791
   Note: Included by getKEGGModelFromOrganism (without HMMs)
2. 4-oxalocrotonate tautomerase (R03966), EC 5.3.2.6
   2-Hydroxymuconate ⇌ gamma-Oxalocrotonate  (system)
   Genes: PP_2504
   Note: Included by getKEGGModelFromOrganism (without HMMs)

Phenazine biosynthesis
1. Chorismate pyruvate-lyase (amino-accepting) (R00986), EC 4.1.3.27
   L-Glutamine + Chorismate ⇌ Pyruvate + L-Glutamate + Anthranilate  (system)
   Genes: PP_0417 or PP_0420
   Note: Included by getKEGGModelFromOrganism (without HMMs)

Zeatin biosynthesis
1. delta2-isopentenyl-diphosphate:tRNA isopentenyltransferase (R01122), EC 2.5.1.75
   tRNA + Dimethylallyl diphosphate ⇌ Diphosphate + tRNA containing 6-isopentenyladenosine  (system)
   Genes: PP_4895
   Note: Included by getKEGGModelFromOrganism (without HMMs)

Polycyclic aromatic hydrocarbon degradation
1. Protocatechuate:oxygen 3,4-oxidoreductase (decyclizing) (R01631), EC 1.13.11.3
   Oxygen + 3,4-Dihydroxybenzoate ⇌ 3-Carboxy-cis,cis-muconate  (system)
   Genes: PP_4655 or PP_4656
   Note: Included by getKEGGModelFromOrganism (without HMMs)

Betalain biosynthesis
1. 3,4-Dihydroxy-L-phenylalanine carboxy-lyase (R02080), EC 4.1.1.25, 4.1.1.28
   3,4-Dihydroxy-L-phenylalanine ⇌ CO2 + Dopamine  (system)
   Genes: PP_2552
   Note: Included by getKEGGModelFromOrganism (without HMMs)
2. 3,4-dihydroxy-L-phenylalanine:oxygen 4,5-oxidoreductase (decyclizing) (R08836), EC 1.13.11.-
   Oxygen + 3,4-Dihydroxy-L-phenylalanine → 4,5-seco-Dopa  (system)
   Genes: PP_1869
   Note: Included by getKEGGModelFromOrganism (without HMMs)

Retinol metabolism
1. retinol:NAD+ oxidoreductase (R02124), EC 1.1.1.1, 1.1.1.105
   NAD+ + Retinol ⇌ NADH + H+ + Retinal  (system)
   Genes: PP_1616 or PP_3839
   Note: Included by getKEGGModelFromOrganism (without HMMs)

Acarbose and validamycin biosynthesis
1. dTTP:alpha-D-glucose-1-phosphate thymidylyltransferase (R02328), EC 2.7.7.24
   D-Glucose 1-phosphate + dTTP ⇌ Diphosphate + dTDP-glucose  (system)
   Genes: PP_1783
   Note: Included by getKEGGModelFromOrganism (without HMMs)
2. dTDPglucose 4,6-hydro-lyase (R06513), EC 4.2.1.46
   dTDP-glucose ⇌ H2O + dTDP-4-oxo-6-deoxy-D-glucose  (system)
   Genes: PP_1785
   Note: Included by getKEGGModelFromOrganism (without HMMs)

Benzoxazinoid biosynthesis
1. (1S,2R)-1-C-(indol-3-yl)glycerol 3-phosphate D-glyceraldehyde-3-phosphate-lyase (R02340), EC 4.1.2.8, 4.2.1.20
   Indoleglycerol phosphate ⇌ D-Glyceraldehyde 3-phosphate + Indole  (system)
   Genes: PP_0082 or PP_0083
   Note: Included by getKEGGModelFromOrganism (without HMMs)

Steroid hormone biosynthesis
1. Estrone 3-sulfate sulfohydrolase (R03980), EC 3.1.6.1
   H2O + Estrone 3-sulfate → Sulfate + Estrone  (system)
   Genes: PP_3352
   Note: Included by getKEGGModelFromOrganism (without HMMs)

Sphingolipid metabolism
1. Sulfatide sulfohydrolase; (R04856), EC 3.1.6.1, 3.1.6.8
   H2O + Sulfatide → Sulfate + Galactosylceramide  (system)
   Genes: PP_3352
   Note: Included by getKEGGModelFromOrganism (without HMMs)

Ethylbenzene degradation
1. rxn03796 (R05506), EC 2.3.1.16, 2.3.1.-
   CoA + Benzoylacetyl-CoA ⇌ Acetyl-CoA + Benzoyl-CoA  (system)
   Genes: PP_2137 or PP_3280
   Note: Included by getKEGGModelFromOrganism (without HMMs)

Glycosphingolipid biosynthesis - globo and isoglobo series
1. R05963_c (R05963), EC 3.2.1.52
   H2O + Globoside (G00094) ⇌ N-Acetyl-D-galactosamine + Globotriaosylceramide  (system)
   Genes: PP_2145
   Note: Included by getKEGGModelFromOrganism (without HMMs)

Penicillin and cephalosporin biosynthesis
1. Penicillin hydrolase (R06363), EC 3.5.2.6
   H2O + Penicillin ⇌ Penicilloic acid  (system)
   Genes: PP_2876
   Note: Included by getKEGGModelFromOrganism (without HMMs)

Biosynthesis of vancomycin group antibiotics
1. dTDPglucose 4,6-hydro-lyase (R06513), EC 4.2.1.46
   dTDP-glucose ⇌ H2O + dTDP-4-oxo-6-deoxy-D-glucose  (system)
   Genes: PP_1785
   Note: Included by getKEGGModelFromOrganism (without HMMs)

Biosynthesis of ansamycins
1. sedoheptulose-7-phosphate:D-glyceraldehyde-3-phosphate glycolaldehydetransferase; (R06590), EC 2.2.1.1
   D-Ribose 5-phosphate + Aminofructose 6-phosphate ⇌ Sedoheptulose 7-phosphate + Iminoerythrose 4-phosphate  (system)
   Genes: PP_4965
   Note: Included by getKEGGModelFromOrganism (without HMMs)

Biosynthesis of siderophore group nonribosomal peptides
1. isochorismate pyruvate-lyase (salicylate-forming) (R06602), EC 4.2.99.21
   Isochorismate ⇌ Pyruvate + Salicylate  (system)
   Genes: PP_2170
   Note: Included by getKEGGModelFromOrganism (without HMMs)
2. 2,3-dihydroxybenzoate:L-serine ligase (R07644), EC 6.3.2.14
   6 ATP + 3 L-Serine + 3 2,3-Dihydroxybenzoate ⇌ 6 Diphosphate + 6 AMP + Enterochelin  (system)
   Genes: PP_1183
   Note: Included by getKEGGModelFromOrganism (without HMMs)

Naphthalene degradation
1. 1-hydroxymethylnaphthalene:NAD+ oxidoreductase (R06917), EC 1.1.1.1
   NAD+ + 1-Hydroxymethylnaphthalene ⇌ NADH + H+ + 1-Naphthaldehyde  (system)
   Genes: PP_1616 or PP_3839 or PP_2803
   Note: Included by getKEGGModelFromOrganism (without HMMs)
2. (2-naphthyl)methanol:NAD+ oxidoreductase (R06927), EC 1.1.1.1
   NAD+ + (2-Naphthyl)methanol ⇌ NADH + H+ + 2-Naphthaldehyde  (system)
   Genes: PP_1616 or PP_3839 or PP_2803
   Note: Included by getKEGGModelFromOrganism (without HMMs)

Caprolactam degradation
1. (3S)-3-hydroxyacyl-CoA hydro-lyase (R06942), EC 4.2.1.17
   H2O + 5-Carboxy-2-pentenoyl-CoA ⇌ (3S)-3-Hydroxyadipyl-CoA  (system)
   Genes: PP_1845 or PP_2217 or PP_3284 or PP_4030 or PP_2136
   Note: Included by getKEGGModelFromOrganism (without HMMs)
2. (S)-3-hydroxyacyl-CoA:NAD+ oxidoreductase (R06941), EC 1.1.1.35, 1.1.1.157
   NAD+ + (3S)-3-Hydroxyadipyl-CoA ⇌ NADH + H+ + 3-Oxoadipyl-CoA  (system)
   Genes: PP_3282 or PP_3755 or PP_2136
   Note: Included by getKEGGModelFromOrganism (without HMMs)

Arachidonic acid metabolism
1. Glutathione: 5-HPETE oxidoreductase (R07034), EC 1.11.1.9
   2 Glutathione + 5(S)-HPETE → H2O + Glutathione disulfide + 5(S)-HETE  (system)
   Genes: PP_0777 or PP_1686 or PP_1874
   Note: Included by getKEGGModelFromOrganism (without HMMs)
2. Glutathione: 15-HPETE oxidoreductase (R07035), EC 1.11.1.9
   2 Glutathione + 15(S)-HPETE → H2O + Glutathione disulfide + (15S)-15-Hydroxy-5,8,11-cis-13-trans-eicosatetraenoate  (system)
   Genes: PP_0777 or PP_1686 or PP_1874
   Note: Included by getKEGGModelFromOrganism (without HMMs)

Insect hormone biosynthesis
1. farnesal:NAD+ oxidoreductase (R08146), EC 1.2.1.3
   H2O + NAD+ + 2-trans,6-trans-Farnesal → NADH + H+ + Farnesoic acid  (system)
   Genes: PP_5258
   Note: Included by getKEGGModelFromOrganism (without HMMs)

D-Arginine and D-ornithine metabolism
1. D-arginine:acceptor oxidoreductase (deaminating) (R11018), EC 1.4.99.6
   H2O + Acceptor + D-Arginine ⇌ Ammonia + Reduced acceptor + 5-Guanidino-2-oxopentanoate  (system)
   Genes: PP_2246
   Note: Included by getKEGGModelFromOrganism (without HMMs)

Prodigiosin biosynthesis
1. R11671
   Acetyl-CoA + Malonyl-CoA ⇌ Dodecanoyl-[acyl-carrier protein]  (system)
   Genes: PP_0581 or PP_1852 or PP_1914 or PP_2540 or PP_2783 or PP_1913
   Note: Included by getKEGGModelFromOrganism (without HMMs)

Lipoarabinomannan (LAM) biosynthesis
1. R11994, EC 2.4.1.-
   GDP-D-mannose + Triacylated phosphatidyl-myo-inositol dimannoside ⇌ GDP (G10620) + Triacylated phosphatidyl-myo-inositol trimannoside  (system)
   Genes: PP_1370
   Note: Included by getKEGGModelFromOrganism (without HMMs)
2. R11995, EC 2.4.1.-
   GDP-D-mannose + Tetraacylated phosphatidyl-myo-inositol dimannoside → GDP (G10620) + Tetraacylated phosphatidyl-myo-inositol trimannoside  (system)
   Genes: PP_1370
   Note: Included by getKEGGModelFromOrganism (without HMMs)